E. coli MG1655 (complicatedZ/CGP): Reactions with no subsystem (part 3 of 3)
Organism: an organism or community that the file does not name
390 reactions and 295 genes.

254. 1,6-anhydrous-N-Acetylmuramate kinase
   H2O + ATP + 1,6-anhydrous-N-Acetylmuramate → ADP + MurNAc 6-phosphate  (cytosol)
   Genes: JFOAJCFA_01735

255. 3-hydroxyacyl-[acyl-carrier-protein] dehydratase (n-C4:0), EC 4.2.1.58
   (R)-3-Hydroxyacyl-[acyl-carrier protein] ⇌ H2O + But-2-enoyl-[acyl-carrier protein]  (cytosol)
   Genes: JFOAJCFA_01017

256. lactate oxidation, EC 1.1.2.3
   L-Lactate + Ubiquinone-8 → Pyruvate + Ubiquinol-8  (cytosol)
   Genes: JFOAJCFA_03792

257. isopentadecanoyl-Diacylglycerol kinase, EC 2.7.1.107
   ATP + 1,2-Diisopentadecanoyl-sn-glycerol ⇌ ADP + 1,2-diisopentadecanoyl-sn-glycerol 3-phosphate  (cytosol)
   Genes: JFOAJCFA_04268

258. isopentadecanoyl-phosphatidate cytidylyltransferase, EC 2.7.7.41
   CTP + 1,2-diisopentadecanoyl-sn-glycerol 3-phosphate → PPi + H+ + CDP-1,2-diisopentadecanoylglycerol  (cytosol)
   Genes: JFOAJCFA_01494 or JFOAJCFA_00182

259. LPS heptose kinase I (LPS core synthesis)
   ATP + heptosyl-heptosyl-kdo2-lipidA → ADP + 4 H+ + phospho-heptosyl-heptosyl-kdo2-lipidA  (cytosol)
   Genes: JFOAJCFA_03817

260. heptosyltransferase III (LPS core synthesis)
   ADP-L-glycero-D-manno-heptose + phospho-heptosyl-heptosyl-kdo2-lipidA ⇌ ADP + heptosyl-phospho-heptosyl-heptosyl-kdo2-lipidA  (cytosol)
   Genes: JFOAJCFA_03819

261. LPS heptose kinase II (LPS core synthesis)
   ATP + heptosyl-phospho-heptosyl-heptosyl-kdo2-lipidA → ADP + H+ + phospho-heptosyl-phospho-heptosyl-heptosyl-kdo2-lipidA  (cytosol)
   Genes: JFOAJCFA_03812

262. 3-deoxy-D-manno-octulosonic acid transferase III (LPS core biosynthesis)
   CMP-KDO + phospho-heptosyl-phospho-heptosyl-heptosyl-kdo2-lipidA ⇌ CMP + H+ + kdo-phospho-heptosyl-phospho-heptosyl-heptosyl-kdo2-lipidA  (cytosol)
   Genes: JFOAJCFA_03811

263. anteisopentadecanoyl-lipoteichoic acid synthesis (n=24), linked, N-acetylglucosamine substituted, EC 2.7.8.-
   24 UDP-N-acetylglucosamine + Anteisopentadecanoyllipoteichoic acid (n=24), linked, unsubstituted ⇌ 24 UDP + Anteisopentadecanoyllipoteichoic acid (n=24), linked, N-acetyl-D-glucosamine  (cytosol)
   Genes: JFOAJCFA_03976

264. diacylglycerol kinase (n-C16:0), EC 2.7.1.107
   ATP + 1,2-Diacyl-sn-glycerol dihexadecanoyl → ADP + 1,2-dihexadecanoyl-sn-glycerol 3-phosphate  (cytosol)
   Genes: JFOAJCFA_04268

265. CDP-diacylglycerol synthetase (n-C16:0), EC 2.7.7.41
   CTP + 1,2-dihexadecanoyl-sn-glycerol 3-phosphate → PPi + H+ + CDP-1,2-dihexadecanoylglycerol  (cytosol)
   Genes: JFOAJCFA_01494 or JFOAJCFA_00182

266. CDP-Diacylglycerol pyrophostatase (n-C16:0), EC 3.6.1.26
   H2O + CDP-1,2-dihexadecanoylglycerol → CMP + H+ + 1,2-dihexadecanoyl-sn-glycerol 3-phosphate  (cytosol)
   Genes: JFOAJCFA_04127

267. 14-methyl-trans-pentadec-2-enoyl-ACP:NAD+ oxidoreductase (A-specific), EC 1.3.1.0
   NADH + H+ + 14-methyl-trans-pentadec-2-enoyl-ACP → NAD + 14-methyl-pentadecanoyl-ACP  (cytosol)
   Genes: JFOAJCFA_01370

268. Undecaprenyl-diphospho-N-acetylmuramoyl-(N-acetylglucosamine)-, EC 6.3.1.2
   ATP + NH3 + Undecaprenyl-diphospho-N-acetylmuramoyl-(N-acetylglucosamine)-L-alanyl-D-glutamyl-L-lysyl-D-alanyl-D-alanine → ADP + Phosphate + H+ + Undecaprenyl-diphospho-N-acetylmuramoyl-(N-acetylglucosamine)-L-alanyl-D-glutaminyl-L-lysyl-D-alanyl-D-alanine  (cytosol)
   Genes: JFOAJCFA_04070

269. 10-methyl-trans-undec-2-enoyl-ACP:NAD+ oxidoreductase (A-specific), EC 1.3.1.0
   NADH + H+ + 10-methyl-trans-undec-2-enoyl-ACP → NAD + 10-methyl-undecanoyl-ACP  (cytosol)
   Genes: JFOAJCFA_01370

270. 6-methyl-trans-hept-2-enoyl-ACP:NAD+ oxidoreductase (A-specific), EC 1.3.1.0
   NADH + H+ + 6-methyl-trans-hept-2-enoyl-ACP → NAD + 6-methyl-heptanoyl-ACP  (cytosol)
   Genes: JFOAJCFA_01370

271. 11-methyl-3-hydroxy-dodecanoyl-ACP hydro-lyase, EC 4.2.1.0
   11-methyl-3-hydroxy-dodecanoyl-ACP ⇌ H2O + 11-methyl-trans-dodec-2-enoyl-ACP  (cytosol)
   Genes: JFOAJCFA_01017 or JFOAJCFA_00187

272. 11-methyl-trans-dodec-2-enoyl-ACP:NAD+ oxidoreductase (A-specific), EC 1.3.1.0
   NADH + H+ + 11-methyl-trans-dodec-2-enoyl-ACP → NAD + 11-methyl-dodecanoyl-ACP  (cytosol)
   Genes: JFOAJCFA_01370

273. 6-methyl-3-hydroxy-octanoyl-ACP hydro-lyase, EC 4.2.1.0
   6-methyl-3-hydroxy-octanoyl-ACP ⇌ H2O + 6-methyl-trans-oct-2-enoyl-ACP  (cytosol)
   Genes: JFOAJCFA_01017

274. 6-methyl-trans-oct-2-enoyl-ACP:NAD+ oxidoreductase (A-specific), EC 1.3.1.0
   NADH + H+ + 6-methyl-trans-oct-2-enoyl-ACP → NAD + 6-methyl-octanoyl-ACP  (cytosol)
   Genes: JFOAJCFA_01370

275. 3-hydroxyacyl-[acyl-carrier-protein] dehydratase (n-C12:1), EC 4.2.1.61
   (R)-3-hydroxy-cis-dodec-5-enoyl-[acyl-carrier protein] ⇌ H2O + trans-3-cis-5-dodecenoyl-[acyl-carrier protein]  (cytosol)
   Genes: JFOAJCFA_00187 or JFOAJCFA_01017

276. 3-hydroxyacyl-[acyl-carrier-protein] dehydratase (n-C18:1), EC 4.2.1.61
   (R)-3-hydroxy-cis-vacc-11-enoyl-[acyl-carrier protein] ⇌ H2O + trans-3-cis-11-vacceoyl-[acyl-carrier protein]  (cytosol)
   Genes: JFOAJCFA_01017

277. GDP-mannose mannosyl hydrolase
   H2O + GDP-mannose ⇌ GDP + D-Mannose  (cytosol)
   Genes: JFOAJCFA_02163

278. 14-methyl-3-hydroxy-hexa-decanoyl-ACP hydro-lyase, EC 4.2.1.0
   14-methyl-3-hydroxy-hexa-decanoyl-ACP ⇌ H2O + 14-methyl-trans-hexa-dec-2-enoyl-ACP  (cytosol)
   Genes: JFOAJCFA_00187 or JFOAJCFA_01017

279. 14-methyl-trans-hexa-dec-2-enoyl-ACP:NAD+ oxidoreductase (A-specific), EC 1.3.1.0
   NADH + H+ + 14-methyl-trans-hexa-dec-2-enoyl-ACP → NAD + 14-methyl-hexa-decanoyl-ACP  (cytosol)
   Genes: JFOAJCFA_01370

280. Acetyl-CoA:maltose O-acetyltransferase, EC 2.3.1.79
   Acetyl-CoA + Maltose → CoA + Acetyl-maltose  (cytosol)
   Genes: JFOAJCFA_00493

281. aminopeptidase, EC 3.4.13.18
   H2O + Ala-Leu → L-Alanine + L-Leucine  (cytosol)
   Genes: JFOAJCFA_04582 or JFOAJCFA_00886 or JFOAJCFA_02668 or JFOAJCFA_00994 or JFOAJCFA_00173 or JFOAJCFA_02520 or JFOAJCFA_04507 or JFOAJCFA_04582 or JFOAJCFA_00886

282. 15-methyl-3-hydroxy-hexa-decanoyl-ACP hydro-lyase, EC 4.2.1.0
   15-methyl-3-hydroxy-hexa-decanoyl-ACP ⇌ H2O + 15-methyl-trans-hexa-dec-2-enoyl-ACP  (cytosol)
   Genes: JFOAJCFA_00187 or JFOAJCFA_01017

283. 15-methyl-trans-hexa-dec-2-enoyl-ACP:NAD+ oxidoreductase (A-specific), EC 1.3.1.0
   NADH + H+ + 15-methyl-trans-hexa-dec-2-enoyl-ACP → NAD + 15-methyl-hexa-decanoyl-ACP  (cytosol)
   Genes: JFOAJCFA_01370

284. GTP:GTP guanylyltransferase, EC 2.7.7.65
   2 GTP → 2 PPi + 2 H+ + cdiGMP  (cytosol)
   Genes: JFOAJCFA_01625 or JFOAJCFA_01896 or JFOAJCFA_01579

285. cyclic bis(3->5')diguanylate 3-guanylylhydrolase, EC 3.1.4.52
   H2O + cdiGMP ⇌ H+ + 5'-Phosphoguanylyl(3'->5')guanosine  (cytosol)
   Genes: JFOAJCFA_04288 or JFOAJCFA_01578 or JFOAJCFA_00891 or JFOAJCFA_03702 or JFOAJCFA_02530 or JFOAJCFA_03706 or JFOAJCFA_01918 or JFOAJCFA_00334 or JFOAJCFA_01367

286. FACOAL170(anteiso), EC 6.2.1.3
   ATP + CoA + fa12 → PPi + AMP + fa12coa  (cytosol)
   Genes: JFOAJCFA_01908

287. fatty-acid-CoA thioesterase (tetradecenoate)
   H2O + Tetradecenoyl-CoA → CoA + 2 H+ + tetradecenoate  (cytosol)
   Genes: JFOAJCFA_00486

288. 3-hydroxyacyl-[acyl-carrier-protein] dehydratase (n-C16:1), EC 4.2.1.61
   (R)-3-hydroxy-cis-palm-9-eoyl-[acyl-carrier protein] ⇌ H2O + trans-3-cis-9-palmitoleoyl-[acyl-carrier protein]  (cytosol)
   Genes: JFOAJCFA_01017

289. polyphosphate kinase, EC 2.7.4.1
   ATP + Phosphate ⇌ ADP + PPi  (cytosol)
   Genes: JFOAJCFA_02642

290. dTDP-6-deoxy-L-mannose:NADP+ 4-oxidoreductase, EC 1.1.1.133
   NADP + GDP-L-rhamnose ⇌ NADPH + H+ + GDP-4-oxo-L-rhamnose  (cytosol)
   Genes: JFOAJCFA_02150

291. D-Mannitol-1-phosphate:NAD+ 5-oxidoreductase, EC 1.1.1.17
   NAD + D-mannitol-1-phosphate ⇌ NADH + H+ + D-fructose-6-phosphate  (cytosol)
   Genes: JFOAJCFA_03786

292. D-mannose-6-phosphate aldose-ketose-isomerase, EC 5.3.1.8
   D-mannose-6-phosphate ⇌ D-fructose-6-phosphate  (cytosol)
   Genes: JFOAJCFA_01706

293. D-glucose-6-phosphate aldose-ketose-isomerase, EC 5.3.1.9
   D-glucose-6-phosphate ⇌ D-fructose-6-phosphate  (cytosol)
   Genes: JFOAJCFA_04244

294. isohexadecanoyl-Diacylglycerol kinase, EC 2.7.1.107
   ATP + 1,2-Diisohexadecanoyl-sn-glycerol → ADP + 1,2-diisohexadecanoyl-sn-glycerol 3-phosphate  (cytosol)
   Genes: JFOAJCFA_04268

295. isohexadecanoyl-phosphatidate cytidylyltransferase, EC 2.7.7.41
   CTP + 1,2-diisohexadecanoyl-sn-glycerol 3-phosphate → PPi + H+ + CDP-1,2-diisohexadecanoylglycerol  (cytosol)
   Genes: JFOAJCFA_01494 or JFOAJCFA_00182

296. Lysophospholipase L2 (2-acylglycerophosphoglycerol, n-C14:1), EC 3.1.1.5
   H2O + 2-Acyl-sn-glycero-3-phosphoglycerol tetradec-7-enoyl → H+ + Glycerophosphoglycerol + tetradecenoate  (cytosol)
   Genes: JFOAJCFA_04019

297. iron (III) dicitrate transport via ABC system
   H2O [cytosol] + ATP [cytosol] + 2 Citrate [extracellular] + fe3 [extracellular] → ADP [cytosol] + Phosphate [cytosol] + H+ [cytosol] + 2 Citrate [cytosol] + fe3 [cytosol]
   Genes: JFOAJCFA_04540 or JFOAJCFA_04537 or JFOAJCFA_04538

298. diacylglycerol kinase (n-C18:0), EC 2.7.1.107
   ATP + 1,2-Diacyl-sn-glycerol dioctadecanoyl → ADP + 1,2-dioctadecanoyl-sn-glycerol 3-phosphate  (cytosol)
   Genes: JFOAJCFA_04268

299. CDP-diacylglycerol synthetase (n-C18:0), EC 2.7.7.41
   CTP + 1,2-dioctadecanoyl-sn-glycerol 3-phosphate → PPi + H+ + CDP-1,2-dioctadecanoylglycerol  (cytosol)
   Genes: JFOAJCFA_01494 or JFOAJCFA_00182

300. CDP-Diacylglycerol pyrophostatase (n-C18:0), EC 3.6.1.26
   H2O + CDP-1,2-dioctadecanoylglycerol → CMP + H+ + 1,2-dioctadecanoyl-sn-glycerol 3-phosphate  (cytosol)
   Genes: JFOAJCFA_04127

301. NADH:hydrogen-peroxide oxidoreductase, EC 1.11.1.1
   NADH + H2O2 + H+ → 2 H2O + NAD  (cytosol)
   Genes: JFOAJCFA_00653 or JFOAJCFA_00654

302. FMNH2-dependent monooxygenase (butanesulfonate), EC 1.14.14.5
   O2 + FMNH2 + butanesulfonate → H2O + FMN + H+ + Sulfite + Butanal  (cytosol)
   Genes: JFOAJCFA_00997

303. 1-Deoxy-D-xylulose kinase, EC 2.7.1.-
   ATP + 1-Deoxy-D-xylulose → ADP + H+ + 1-deoxy-D-xylulose5-phosphate  (cytosol)
   Genes: JFOAJCFA_03749

304. 3-Phospho-D-glyceroyl phosphate phosphohydrolase, EC 3.6.1.7
   H2O + 1,3-Bisphospho-D-glycerate → Phosphate + H+ + 3-Phosphoglycerate  (cytosol)
   Genes: JFOAJCFA_01031 or JFOAJCFA_02862

305. Arbutin 6-phosphate glucohydrolase, EC 3.2.1.86
   H2O + Arbutin-6P ⇌ D-glucose-6-phosphate + Quinol  (cytosol)
   Genes: JFOAJCFA_02866 or JFOAJCFA_03914 or JFOAJCFA_03059

306. 13-methyl-3-hydroxy-tetra-decanoyl-ACP hydro-lyase, EC 4.2.1.0
   13-methyl-3-hydroxy-tetra-decanoyl-ACP ⇌ H2O + 13-methyl-trans-tetra-dec-2-enoyl-ACP  (cytosol)
   Genes: JFOAJCFA_01017

307. 13-methyl-trans-tetra-dec-2-enoyl-ACP:NAD+ oxidoreductase (A-specific), EC 1.3.1.0
   NADH + H+ + 13-methyl-trans-tetra-dec-2-enoyl-ACP → NAD + 13-methyl-tetra-decanoyl-ACP  (cytosol)
   Genes: JFOAJCFA_01370

308. 6-phospho-beta-glucosidase
   H2O + Salicin-6P → D-glucose-6-phosphate + Saligenin  (cytosol)
   Genes: JFOAJCFA_02866 or JFOAJCFA_03914 or JFOAJCFA_03059

309. isoheptadecanoyl-Diacylglycerol kinase, EC 2.7.1.107
   ATP + 1,2-Diisoheptadecanoyl-sn-glycerol ⇌ ADP + 1,2-diisoheptadecanoyl-sn-glycerol 3-phosphate  (cytosol)
   Genes: JFOAJCFA_04268

310. isoheptadecanoyl-phosphatidate cytidylyltransferase, EC 2.7.7.41
   CTP + 1,2-diisoheptadecanoyl-sn-glycerol 3-phosphate → PPi + H+ + CDP-1,2-diisoheptadecanoylglycerol  (cytosol)
   Genes: JFOAJCFA_01494 or JFOAJCFA_00182

311. 3-hydroxyacyl-[acyl-carrier-protein] dehydratase (n-C18:0), EC 4.2.1.61
   R-3-Hydroxyoctadecanoyl-acyl-carrierprotein- ⇌ H2O + trans-octadec-2-enoyl-[acyl-carrier protein]  (cytosol)
   Genes: JFOAJCFA_00187

312. enoyl-[acyl-carrier-protein] reductase (NADH) (n-C18:0), EC 1.3.1.9
   NADH + H+ + trans-octadec-2-enoyl-[acyl-carrier protein] ⇌ NAD + Octadecanoyl-ACP  (cytosol)
   Genes: JFOAJCFA_01370

313. 10-methyl-3-hydroxy-dodecanoyl-ACP hydro-lyase, EC 4.2.1.0
   10-methyl-3-hydroxy-dodecanoyl-ACP ⇌ H2O + 10-methyl-trans-dodec-2-enoyl-ACP  (cytosol)
   Genes: JFOAJCFA_01017 or JFOAJCFA_00187

314. 10-methyl-trans-dodec-2-enoyl-ACP:NAD+ oxidoreductase (A-specific), EC 1.3.1.0
   NADH + H+ + 10-methyl-trans-dodec-2-enoyl-ACP → NAD + 10-methyl-dodecanoyl-ACP  (cytosol)
   Genes: JFOAJCFA_01370

315. 3-Oxooctodecanoyl-ACP:malonyl-[acyl-carrier-protein] C-acyltransferase (decarboxylating), EC 2.3.1.0
   hexadecanoyl-acp + Malonyl-acyl-carrierprotein- → CO2 + ACP + 3-Oxooctodecanoyl-ACP  (cytosol)
   Genes: JFOAJCFA_02458 or JFOAJCFA_01161

316. 3-Hydroxyoctodecanoyl-ACP:NADP+ oxidoreductase, EC 1.1.1.0
   NADPH + H+ + 3-Oxooctodecanoyl-ACP ⇌ NADP + 3-Hydroxyoctodecanoyl-ACP  (cytosol)
   Genes: JFOAJCFA_01159

317. trans-Octodec-2-enoyl-ACP hydro-lyase, EC 4.2.1.0
   3-Hydroxyoctodecanoyl-ACP ⇌ H2O + trans-Octodec-2-enoyl-ACP  (cytosol)
   Genes: JFOAJCFA_00187

318. isopentadecanoyl-lipoteichoic acid synthesis (n=24), linked, N-acetylglucosamine substituted, EC 2.7.8.-
   24 UDP-N-acetylglucosamine + Isopentadecanoyllipoteichoic acid (n=24), linked, unsubstituted ⇌ 24 UDP + Isopentadecanoyllipoteichoic acid (n=24), linked, N-acetyl-D-glucosamine  (cytosol)
   Genes: JFOAJCFA_03976

319. nitric oxide, NAD(P)H2:oxygen oxidoreductase, EC 1.14.12.17
   NADH + 2 O2 + 2 NO → NAD + H+ + 2 Nitrate  (cytosol)
   Genes: JFOAJCFA_02700

320. anteisopentadecanoyl-Diacylglycerol kinase, EC 2.7.1.107
   ATP + 1,2-Dianteisopentadecanoyl-sn-glycerol ⇌ ADP + 1,2-dianteisopentadecanoyl-sn-glycerol 3-phosphate  (cytosol)
   Genes: JFOAJCFA_04268

321. anteisopentadecanoyl-phosphatidate cytidylyltransferase, EC 2.7.7.41
   CTP + 1,2-dianteisopentadecanoyl-sn-glycerol 3-phosphate → PPi + H+ + CDP-1,2-dianteisopentadecanoylglycerol  (cytosol)
   Genes: JFOAJCFA_01494 or JFOAJCFA_00182

322. FMN-dependent monooxygenase (taurine), EC 1.14.14.5
   O2 + Taurine + FMNH2 → H2O + FMN + H+ + Sulfite + Aminoacetaldehyde  (cytosol)
   Genes: JFOAJCFA_00997

323. 9-methyl-3-hydroxy-decanoyl-ACP hydro-lyase, EC 4.2.1.0
   9-methyl-3-hydroxy-decanoyl-ACP ⇌ H2O + 9-methyl-trans-dec-2-enoyl-ACP  (cytosol)
   Genes: JFOAJCFA_01017

324. 9-methyl-trans-dec-2-enoyl-ACP:NAD+ oxidoreductase (A-specific), EC 1.3.1.0
   NADH + H+ + 9-methyl-trans-dec-2-enoyl-ACP → NAD + 9-methyl-decanoyl-ACP  (cytosol)
   Genes: JFOAJCFA_01370

325. Lysophospholipase L2 (2-acylglycerophosphoethanolamine, n-C14:1), EC 3.1.1.5
   H2O + 2-Acyl-sn-glycero-3-phosphoethanolamine tetradec-7-enoyl → H+ + Glycerophosphoethanolamine + tetradecenoate  (cytosol)
   Genes: JFOAJCFA_04019

326. FACOAL140(ISO), EC 6.2.1.3
   ATP + CoA + fa1 → PPi + AMP + fa1coa  (cytosol)
   Genes: JFOAJCFA_01908

327. murein D,D-endopeptidase (murein3px4p) (periplasm)
   H2O + two disacharide linked murein units, tripeptide crosslinked tetrapeptide (A2pm->D-ala) (middle of chain) ⇌ two linked disacharide tetrapeptide and tripeptide murein units (uncrosslinked, middle of chain)  (cytosol)
   Genes: JFOAJCFA_02255

328. Carnitine-CoA Ligase
   ATP + CoA + Carnitine → ADP + Phosphate + Carnitinyl-CoA  (cytosol)
   Genes: JFOAJCFA_00037 or JFOAJCFA_00037

329. FMNH2-dependent monooxygenase (ethanesulfonate)
   O2 + FMNH2 + ethanesulfonate → H2O + FMN + H+ + Acetaldehyde + Sulfite  (cytosol)
   Genes: JFOAJCFA_00997

330. nitric oxide, NADPH2:oxygen oxidoreductase, EC 1.14.12.17
   NADPH + 2 O2 + 2 NO → NADP + H+ + 2 Nitrate  (cytosol)
   Genes: JFOAJCFA_02700

331. PPTT, EC 2.5.1.-, 2.5.1.33
   Isopentenyldiphosphate + pendp → PPi + H+ + all-trans-Hexaprenyl diphosphate  (cytosol)
   Genes: JFOAJCFA_03353

332. trans-hexaprenyltranstransferase, EC 2.5.1.-, 2.5.1.30
   Isopentenyldiphosphate + all-trans-Hexaprenyl diphosphate → PPi + H+ + all-trans-Heptaprenyl diphosphate  (cytosol)
   Genes: JFOAJCFA_03353

333. 4-methyl-trans-pent-2-enoyl-ACP:NAD+ oxidoreductase (A-specific), EC 1.3.1.0
   NADH + H+ + 4-methyl-trans-pent-2-enoyl-ACP → NAD + 4-methyl-pentanoyl-ACP  (cytosol)
   Genes: JFOAJCFA_01370

334. 12-methyl-trans-tridec-2-enoyl-ACP:NAD+ oxidoreductase (A-specific), EC 1.3.1.0
   NADH + H+ + 12-methyl-trans-tridec-2-enoyl-ACP → NAD + 12-methyl-tridecanoyl-ACP  (cytosol)
   Genes: JFOAJCFA_01370

335. FACOAL170(ISO), EC 6.2.1.3
   ATP + CoA + fa11 → PPi + AMP + fa11coa  (cytosol)
   Genes: JFOAJCFA_01908

336. Lysophospholipase L1 (2-acylglycerophosphoethanolamine, n-C18:0) (periplasm), EC 3.1.1.5
   H2O + H+ + L-2-Lysophosphatidylethanolamine → Glycerophosphoethanolamine + ocdca  (cytosol)
   Genes: JFOAJCFA_04019

337. 4-methyl-3-hydroxy-hexanoyl-ACP hydro-lyase, EC 4.2.1.0
   4-methyl-3-hydroxy-hexanoyl-ACP ⇌ H2O + 4-methyl-trans-hex-2-enoyl-ACP  (cytosol)
   Genes: JFOAJCFA_01017 or JFOAJCFA_00187

338. 4-methyl-trans-hex-2-enoyl-ACP:NAD+ oxidoreductase (A-specific), EC 1.3.1.0
   NADH + H+ + 4-methyl-trans-hex-2-enoyl-ACP → NAD + 4-methyl-hexanoyl-ACP  (cytosol)
   Genes: JFOAJCFA_01370

339. Biotin sulfoxide reductase
   NADH + H+ + d-biotin d-sulfoxide ⇌ H2O + NAD + BIOT  (cytosol)
   Genes: JFOAJCFA_03732 or JFOAJCFA_03732 or JFOAJCFA_03732

340. stearoyl-lipoteichoic acid synthesis (n=24), linked, N-acetylglucosamine substituted, EC 2.7.8.-
   24 UDP-N-acetylglucosamine + Stearoyllipoteichoic acid (n=24), linked, unsubstituted ⇌ 24 UDP + Stearoyllipoteichoic acid (n=24), linked, N-acetyl-D-glucosamine  (cytosol)
   Genes: JFOAJCFA_03976

341. FACOAL150(ISO), EC 6.2.1.3
   ATP + CoA + fa3 → PPi + AMP + fa3coa  (cytosol)
   Genes: JFOAJCFA_01908

342. 3-Hydroxy-2-methylpropanoate:NAD+ oxidoreductase, EC 1.1.1.31
   NAD + 3-Hydroxyisobutyrate ⇌ NADH + H+ + 3-Oxo-2-methylpropanoate  (cytosol)
   Genes: JFOAJCFA_04040 or JFOAJCFA_02476

343. Dihydrolipoamide:NAD+ oxidoreductase, EC 1.8.1.4
   NAD + Dihydrolipoamide ⇌ NADH + H+ + Lipoamide  (cytosol)
   Genes: JFOAJCFA_00122 or JFOAJCFA_00122 or JFOAJCFA_00324

344. isohexadecanoyl-lipoteichoic acid synthesis (n=24), linked, N-acetylglucosamine substituted, EC 2.7.8.-
   24 UDP-N-acetylglucosamine + Isohexadecanoyllipoteichoic acid (n=24), linked, unsubstituted ⇌ 24 UDP + Isohexadecanoyllipoteichoic acid (n=24), linked, N-acetyl-D-glucosamine  (cytosol)
   Genes: JFOAJCFA_03976

345. Lysophospholipase L2 (2-acylglycerophosphotidate, n-C14:1), EC 3.1.1.5
   H2O + 2-tetradec-7-enoyl-sn-glycerol 3-phosphate → 2 H+ + Glycerol-3-phosphate + tetradecenoate  (cytosol)
   Genes: JFOAJCFA_04019

346. murein D,D-endopeptidase (murein4px4px4p) (periplasm)
   H2O + three disacharide linked murein units (tetrapeptide crosslinked tetrapeptide (A2pm->D-ala) & tetrapeptide corsslinked tetrapeptide (A2pm->D-ala)) (middle of chain) ⇌ three disacharide linked murein units (tetrapeptide crosslinked tetrapeptide (A2pm->D-ala), one uncrosslinked tetrapaptide) (middle of chain)  (cytosol)
   Genes: JFOAJCFA_02117 or JFOAJCFA_00897 or JFOAJCFA_03348 or JFOAJCFA_00682

347. murein D,D-endopeptidase (murein5px4p) (periplasm)
   H2O + two disacharide linked murein units, pentapeptide crosslinked tetrapeptide (A2pm->D-ala) (middle of chain) ⇌ two linked disacharide pentapeptide and tetrapeptide murein units (uncrosslinked, middle of chain)  (cytosol)
   Genes: JFOAJCFA_02255

348. diacylglycerol kinase (n-C12:0), EC 2.7.1.107
   ATP + 1,2-Diacyl-sn-glycerol didodecanoyl → ADP + 1,2-didodecanoyl-sn-glycerol 3-phosphate  (cytosol)
   Genes: JFOAJCFA_04268

349. CDP-diacylglycerol synthetase (n-C12:0), EC 2.7.7.41
   CTP + 1,2-didodecanoyl-sn-glycerol 3-phosphate → PPi + H+ + CDP-1,2-didodecanoylglycerol  (cytosol)
   Genes: JFOAJCFA_01494 or JFOAJCFA_00182

350. CDP-Diacylglycerol pyrophostatase (n-C12:0), EC 3.6.1.26
   H2O + CDP-1,2-didodecanoylglycerol → CMP + H+ + 1,2-didodecanoyl-sn-glycerol 3-phosphate  (cytosol)
   Genes: JFOAJCFA_04127

351. FMNH2-dependent monooxygenase, EC 1.14.14.5
   O2 + FMNH2 + Isethionate → H2O + FMN + H+ + Sulfite + Glycolaldehyde  (cytosol)
   Genes: JFOAJCFA_00997

352. nucleoside-triphosphatase (XTP), EC 3.6.1.-, 3.6.1.15
   H2O + XTP → Phosphate + H+ + XDP  (cytosol)
   Genes: JFOAJCFA_04657

353. Gp4G hydrolase
   H2O + GppppG ⇌ 2 GDP  (cytosol)
   Genes: JFOAJCFA_00049

354. 6-phospho-beta-D-glucosyl-(1->4)-D-glucose 6-phosphoglucohydrolase, EC 3.2.1.86
   H2O + cellobiose 6-phoshate → D-Glucose + D-glucose-6-phosphate  (cytosol)
   Genes: JFOAJCFA_02866 or JFOAJCFA_03914 or JFOAJCFA_03059

355. 8-methyl-trans-non-2-enoyl-ACP:NAD+ oxidoreductase (A-specific), EC 1.3.1.0
   NADH + H+ + 8-methyl-trans-non-2-enoyl-ACP → NAD + 8-methyl-nonanoyl-ACP  (cytosol)
   Genes: JFOAJCFA_01370

356. Undecaprenyl-diphospho-N-acetylmuramoyl-(N-acetylglucosamine)-, EC 6.3.1.2
   ATP + NH3 + Undecaprenyl-diphospho-N-acetylmuramoyl--N-acetylglucosamine-L-ala-D-glu-meso-2-6-diaminopimeloyl-D-ala-D-ala → ADP + Phosphate + H+ + Undecaprenyl-diphospho-N-acetylmuramoyl-(N-acetylglucosamine)-L-alanyl-D-glutaminyl-meso-2,6-diaminopimeloyl-D-alanyl-D-alanine  (cytosol)
   Genes: JFOAJCFA_04070

357. 3-hydroxyacyl-[acyl-carrier-protein] dehydratase (n-C14:1), EC 4.2.1.61
   (R)-3-hydroxy-cis-myristol-7-eoyl-[acyl-carrier protein] ⇌ H2O + trans-3-cis-7-myristoleoyl-[acyl-carrier protein]  (cytosol)
   Genes: JFOAJCFA_01017 or JFOAJCFA_00187

358. Acetamide amidohydrolase, EC 3.5.1.4
   H2O + Acetamide → NH3 + Acetate  (cytosol)
   Genes: JFOAJCFA_00230

359. myristoyl-lipoteichoic acid synthesis (n=24), linked, N-acetylglucosamine substituted, EC 2.7.8.-
   24 UDP-N-acetylglucosamine + Myristoyllipoteichoic acid (n=24), linked, unsubstituted ⇌ 24 UDP + Myristoyllipoteichoic acid (n=24), linked, N-acetyl-D-glucosamine  (cytosol)
   Genes: JFOAJCFA_03976

360. protein-dithiol:NADP+ oxidoreductase, EC 1.8.1.8
   NADP + Protein dithiol ⇌ NADPH + H+ + Protein disulfide  (cytosol)
   Genes: JFOAJCFA_04382

361. Cystathionine L-homocysteine-lyase (deaminating), EC 4.4.1.8
   H2O + Cystathionine → NH3 + Pyruvate + Homocysteine  (cytosol)
   Genes: JFOAJCFA_03168

362. 4-amino-2-methyl-5-phosphomethylpyrimidine synthetase
   H2O + NAD + AIR ⇌ NADH + 2 Formate + 4 H+ + 4-Amino-5-phosphomethyl-2-methylpyrimidine  (cytosol)
   Genes: JFOAJCFA_04208

363. isotetradecanoyl-Diacylglycerol kinase, EC 2.7.1.107
   ATP + 1,2-Diisotetradecanoyl-sn-glycerol ⇌ ADP + 1,2-diisotetradecanoyl-sn-glycerol 3-phosphate  (cytosol)
   Genes: JFOAJCFA_04268

364. isotetradecanoyl-phosphatidate cytidylyltransferase, EC 2.7.7.41
   CTP + 1,2-diisotetradecanoyl-sn-glycerol 3-phosphate → PPi + H+ + CDP-1,2-diisotetradecanoylglycerol  (cytosol)
   Genes: JFOAJCFA_01494 or JFOAJCFA_00182

365. isotetradecanoyl-lipoteichoic acid synthesis (n=24), linked, N-acetylglucosamine substituted, EC 2.7.8.-
   24 UDP-N-acetylglucosamine + Isotetradecanoyllipoteichoic acid (n=24), linked, unsubstituted ⇌ 24 UDP + Isotetradecanoyllipoteichoic acid (n=24), linked, N-acetyl-D-glucosamine  (cytosol)
   Genes: JFOAJCFA_03976

366. polyphosphate kinase, EC 2.7.4.1
   ATP + PPi + H+ ⇌ ADP + Triphosphate  (cytosol)
   Genes: JFOAJCFA_02642

367. Triphosphate phosphohydrolase, EC 3.6.1.1, 3.6.1.25
   H2O + Triphosphate → Phosphate + PPi + 2 H+  (cytosol)
   Genes: JFOAJCFA_03215

368. adenylate kinase (Inorganic triphosphate)
   AMP + Triphosphate ⇌ ADP + PPi  (cytosol)
   Genes: JFOAJCFA_00509

369. rxn42230_c0, EC 2.5.1.17
   2 ATP + Reduced-Flavoproteins + 2 Cbi(II) ⇌ 3 H+ + 2 Triphosphate + 2 Adenosyl cobinamide + Oxidized-Flavoproteins  (cytosol)
   Genes: JFOAJCFA_02596 or JFOAJCFA_02596 or JFOAJCFA_01347

370. D-Carnitine-CoA Ligase
   ATP + CoA + H+ + D-Carnitine → ADP + Phosphate + D-carnitinyl-CoA  (cytosol)
   Genes: JFOAJCFA_00037 or JFOAJCFA_00037

371. Nucleoside triphosphate pyrophosphorylase (dttp), EC 3.6.1.-
   H2O + TTP → PPi + 2 H+ + dTMP  (cytosol)
   Genes: JFOAJCFA_02933

372. Ferrocytochrome-c:hydrogen-peroxide oxidoreductase, EC 1.11.1.5
   H2O2 + 2 H+ + 2 Cytochrome c2+ ⇌ 2 H2O + 2 Cytochrome c3+  (cytosol)
   Genes: JFOAJCFA_03695

373. diacylglycerol kinase (n-C14:0), EC 2.7.1.107
   ATP + 1,2-Diacyl-sn-glycerol ditetradecanoyl → ADP + 1,2-ditetradecanoyl-sn-glycerol 3-phosphate  (cytosol)
   Genes: JFOAJCFA_04268

374. (S)-2-Aceto-2-hydroxybutanoate pyruvate-lyase (carboxylating), EC 2.2.1.6
   2-Oxobutyrate + 2-Hydroxyethyl-ThPP ⇌ TPP + 2-Aceto-2-hydroxybutanoate  (cytosol)
   Genes: (JFOAJCFA_00083 or JFOAJCFA_03860 or JFOAJCFA_03962) and (JFOAJCFA_03961 or JFOAJCFA_00082 or JFOAJCFA_03861 or JFOAJCFA_03960)

375. 4-(phosphonooxy)threonine:NAD oxidoreductase, EC 1.1.1.262
   NAD + 4-(Phosphonooxy)-threonine → NADH + CO2 + 3-Amino-2-oxopropyl phosphate  (cytosol)
   Genes: JFOAJCFA_00052

376. diacylglycerol kinase (n-C16:1), EC 2.7.1.107
   ATP + 1,2-Diacyl-sn-glycerol dihexadec-9-enoyl → ADP + 1,2-dihexadec-9-enoyl-sn-glycerol 3-phosphate  (cytosol)
   Genes: JFOAJCFA_04268

377. CDP-diacylglycerol synthetase (n-C16:1), EC 2.7.7.41
   CTP + 1,2-dihexadec-9-enoyl-sn-glycerol 3-phosphate → PPi + H+ + CDP-1,2-dihexadec-9-enoylglycerol  (cytosol)
   Genes: JFOAJCFA_01494 or JFOAJCFA_00182

378. CDP-Diacylglycerol pyrophostatase (n-C16:1), EC 3.6.1.26
   H2O + CDP-1,2-dihexadec-9-enoylglycerol → CMP + H+ + 1,2-dihexadec-9-enoyl-sn-glycerol 3-phosphate  (cytosol)
   Genes: JFOAJCFA_04127

379. 4-amino-4-deoxy-alpha-L-arabinopyranosyl ditrans,octacis-undecaprenyl phosphate:lipid IVA 4-amino-4-deoxy-beta-L-arabinopyranosyltransferase, EC 2.4.2.43
   Lipid IV(A) + Undecaprenyl phosphate alpha-L-Ara4N ⇌ (2Z,6Z,10Z,14Z,18Z,22Z,26Z,30Z,34E,38E)-3,7,11,15,19,23,27,31,35,39,43-undecamethyltetratetraconta-2,6,10,14,18,22,26,30,34,38,42-undecaen-1-yl phosphate + Lipid IIA  (cytosol)
   Genes: JFOAJCFA_02390

380. enterochelin synthase
   3 (2,3-Dihydroxybenzoyl)adenylate + 3 (L-Seryl)adenylate ⇌ 6 AMP + 9 H+ + Enterobactin  (cytosol)
   Genes: JFOAJCFA_00629

381. rxn04132
   H2O + 5-Hydroxyisourate → CO2 + H+ + (R)-Allantoin  (cytosol)

382. rxn04133
   H2O + 5-Hydroxyisourate → CO2 + H+ + Allantoin  (cytosol)

383. Allantoin amidohydrolase, EC 3.5.2.5
   H2O + Allantoin ⇌ Allantoate  (cytosol)
   Genes: JFOAJCFA_00551

384. enterobactin Fe(III) binding (spontaneous)
   Enterobactin + fe3 → Fe-enterochlin  (extracellular)

385. DNA synthesis
   0.516638 dATP + 0.516638 dGTP + 0.516638 dCTP + 0.516638 TTP → DNA + 2.06655 PPi  (cytosol)
   Genes: JFOAJCFA_03228 or JFOAJCFA_00225 or JFOAJCFA_01947 or (JFOAJCFA_01351 and JFOAJCFA_03895 and JFOAJCFA_04286 and JFOAJCFA_00191 and JFOAJCFA_03892 and JFOAJCFA_04145 and JFOAJCFA_00690 and JFOAJCFA_02362 and JFOAJCFA_03894 and JFOAJCFA_01165 and JFOAJCFA_00504) or JFOAJCFA_00060 or JFOAJCFA_04628 or JFOAJCFA_04506

386. mRNA synthesis
   0.524496 ATP + 0.644609 GTP + 0.400378 CTP + 0.432409 UTP → mRNA + 2.00189 PPi  (cytosol)
   Genes: (JFOAJCFA_04199 or JFOAJCFA_04200) and JFOAJCFA_03898 and JFOAJCFA_02718 and JFOAJCFA_03229 and JFOAJCFA_03467 and (JFOAJCFA_04199 or JFOAJCFA_04200) and JFOAJCFA_03333 and JFOAJCFA_02459

387. biotin-carboxyl-carrier-protein:carbon-dioxide ligase (ADP-forming), EC 6.3.4.14
   ATP + H2CO3 + Holo-[carboxylase] → ADP + Phosphate + H+ + Carboxybiotin-carboxyl-carrier protein  (cytosol)
   Genes: JFOAJCFA_03424 and JFOAJCFA_04185 and JFOAJCFA_03425

388. Acetyl-CoA:carbon-dioxide ligase (ADP-forming), EC 6.4.1.2
   Acetyl-CoA + Carboxybiotin-carboxyl-carrier protein → Malonyl-CoA + Holo-[carboxylase]  (cytosol)
   Genes: JFOAJCFA_00192 and JFOAJCFA_02451

389. reduced-riboflavin:NAD+ oxidoreductase, EC 1.5.1.30, 1.5.1.41
   NADH + 2 H+ + Riboflavin ⇌ NAD + Reduced riboflavin  (cytosol)
   Genes: JFOAJCFA_04036

390. reduced-riboflavin:NADP+ oxidoreductase, EC 1.5.1.30, 1.5.1.41
   NADP + Reduced riboflavin ⇌ NADPH + 2 H+ + Riboflavin  (cytosol)
   Genes: JFOAJCFA_04036